Arginine and proline metabolism in an organism or community that the file does not name
Subsystem of ModelinRefCondition_cys_L_c (bgoli/cbmpy-dev), a genome-scale metabolic model of an organism or community that the file does not name. It holds 34 reactions.
The model file names no subsystems; reactions are grouped by the subsystem or pathway that their identifiers have in BiGG, VMH, KEGG or MetaCyc, so a group may be only a fragment of its pathway.

reaction | equation | compartment | EC | gene rule | PMID
L-hydroxyproline reductase (NADP) | 2 H+ + NADPH + L-1-Pyrroline-3-hydroxy-5-carboxylate <=> NADP+ + trans-4-Hydroxy-L-proline | cytosol | 1.5.1.12, 1.5.1.2 | - | -
L-hydroxyproline reductase (NAD) | 2 H+ + NADH + L-1-Pyrroline-3-hydroxy-5-carboxylate <=> NAD+ + trans-4-Hydroxy-L-proline | cytosol | 1.5.1.12, 1.5.1.2 | - | -
L-Proline,2-oxoglutarate:oxygen oxidoreductase (4-hydroxylating) (ER) | O2 + L-Proline + 2-Oxoglutarate <=> Succinate + CO2 + trans-4-Hydroxy-L-proline | cytosol | 1.14.11, 1.14.11.2 | - | -
Carbamate kinase | ATP + CO2 + Ammonium => ADP + 2 H+ + Carbamoyl phosphate | cytosol | - | - | -
ornithine carbamoyltransferase | Carbamoyl phosphate + Ornithine <=> H+ + Phosphate + L-Citrulline | cytosol | 2.1.3.3 | - | -
argininosuccinate synthase | ATP + L-Aspartate + L-Citrulline => H+ + Diphosphate + AMP + N(omega)-(L-Arginino)succinate | cytosol | 6.3.4.5 | - | -
argininosuccinate lyase | N(omega)-(L-Arginino)succinate <=> Fumarate + L-Arginine | cytosol | 4.3.2.1 | - | -
arginine decarboxylase | H+ + L-Arginine => CO2 + Agmatine | cytosol | 4.1.1.19 | - | -
agmatinase | H2O + Agmatine => Putrescine + Urea | cytosol | 3.5.3.11 | - | -
spermidine synthase | Putrescine + S-Adenosylmethioninamine => H+ + 5-Methylthioadenosine + Spermidine | cytosol | 2.5.1.16 | - | -
5'-methylthioadenosine phosphorylase | Phosphate + 5-Methylthioadenosine => Adenine + 5-Methylthio-5-deoxy-D-ribose 1-phosphate | cytosol | 2.4.2.28 | - | -
5-methylthioribose-1-phosphate isomerase | 5-Methylthio-5-deoxy-D-ribose 1-phosphate => 5-Methylthio-5-deoxy-D-ribulose 1-phosphate | cytosol | 5.3.1.23 | - | -
amidase | H2O + 4-Guanidinobutanamide => Ammonium + 4-Guanidinobutanoate | cytosol | 3.5.1.4 | - | -
4 Guanidinobutanoate | 4-Guanidinobutanal + NAD+ + H2O <=> 4-Guanidinobutanoate + NADH + H+ | cytosol | 1.2.1.54 | - | -
4-Guanidinobutanoate amidinohydrolase | 4-Guanidinobutanoate + H2O => 4-Aminobutanoate + Urea | cytosol | 3.5.3.7 | - | -
4-aminobutyrate transaminase | 4-Aminobutanoate + 2-Oxoglutarate => L-Glutamate + Succinic semialdehyde | cytosol | 2.6.1.19 | - | -
N-acetylglutamate synthase | Acetyl-CoA + L-Glutamate => H+ + N-Acetyl-L-glutamate + CoA | cytosol | 2.3.1.1 | - | -
acetylglutamate kinase | ATP + N-Acetyl-L-glutamate => ADP + N-Acetyl-L-glutamyl 5-phosphate | cytosol | 2.7.2.8 | - | -
N-acetyl-g-glutamyl-phosphate reductase | NADP+ + Phosphate + N-Acetyl-L-glutamate 5-semialdehyde <=> H+ + NADPH + N-Acetyl-L-glutamyl 5-phosphate | cytosol | 1.2.1.38 | - | -
acetylornithine transaminase | N2-Acetyl-L-ornithine + 2-Oxoglutarate <=> L-Glutamate + N-Acetyl-L-glutamate 5-semialdehyde | cytosol | 2.6.1.11 | - | -
glutamate 5-kinase | ATP + L-Glutamate => ADP + L-Glutamate 5-phosphate | cytosol | 2.7.2.11 | - | -
glutamate-5-semialdehyde dehydrogenase | H+ + NADPH + L-Glutamate 5-phosphate => NADP+ + Phosphate + L-Glutamate 5-semialdehyde | cytosol | 1.2.1.41 | - | -
L-glutamate 5-semialdehyde dehydratase (spontaneous) | L-Glutamate 5-semialdehyde => H+ + H2O + 1-Pyrroline-5-carboxylate | cytosol | - | - | -
pyrroline-5-carboxylate reductase(nadph) | 2 H+ + NADPH + 1-Pyrroline-5-carboxylate => NADP+ + L-Proline | cytosol | 1.5.1.2 | - | -
Proline dehydrogenase | FAD [cytosol] + L-Proline [cytosol] => H+ [cytosol] + FADH2 [extracellular space] + 1-Pyrroline-5-carboxylate [cytosol] | several | 1.5.-.-, 1.5.99.8 | - | -
1-pyrroline-5-carboxylate dehydrogenase | NAD+ + 2 H2O + 1-Pyrroline-5-carboxylate => H+ + NADH + L-Glutamate | cytosol | 1.2.1.88, 1.5.1.12 | - | -
pyrroline-5-carboxylate reductase(nadh) | 2 H+ + NADH + 1-Pyrroline-5-carboxylate => NAD+ + L-Proline | cytosol | 1.5.1.2, 1.5.99.8 | - | -
N4-Acetylaminobutanal_NAD+ oxidoreductase | NAD+ + H2O + N4-Acetylaminobutanal => 2 H+ + NADH + 4-Acetamidobutanoate | cytosol | 1.2.1.3 | - | -
ornithine transaminase | 2-Oxoglutarate + Ornithine => L-Glutamate + L-Glutamate 5-semialdehyde | cytosol | 2.6.1.13 | - | -
Aminobutyraldehyde dehydrogenase | NAD+ + H2O + 4-Aminobutanal => 2 H+ + NADH + 4-Aminobutanoate | cytosol | 1.2.1.-, 1.2.1.19, 1.2.1.3 | - | -
adenosylmethionine decarboxylase | H+ + S-Adenosyl-L-methionine => CO2 + S-Adenosylmethioninamine | cytosol | 4.1.1.50 | - | -
carbamoyl-phosphate synthase (glutamine-hydrolysing) | 2 ATP + H2O + Bicarbonate + L-Glutamine => 2 ADP + 2 H+ + Phosphate + L-Glutamate + Carbamoyl phosphate | cytosol | 6.3.5.5 | - | -
L-1-pyrroline-3-hydroxy-5-carboxylate dehydrogenase | NAD+ + 2 H2O + L-1-Pyrroline-3-hydroxy-5-carboxylate => H+ + NADH + L-erythro-4-Hydroxyglutamate | cytosol | 1.2.1.88, 1.5.1, 1.5.1.12 | - | -
L-erythro-4-Hydroxyglutamate_2-oxoglutarate aminotransferase | 2-Oxoglutarate + L-erythro-4-Hydroxyglutamate => L-Glutamate + 4-Hydroxy-2-oxoglutarate | cytosol | 2.6.1.23 | - | -